Path2Models BMID000000141942: Linoleic acid metabolism
Organism: Xanthomonas campestris pv. campestris (strain 8004)
3 reactions and 4 genes.
The model assigns no subsystems; reactions are grouped by the KEGG pathway of their KEGG reaction, so a group may be only a fragment of its pathway. Arrows are two-way because the pipeline did not curate directions.

1. 13-HODE:NAD+ oxidoreductase
   H(+) + NADH(2-) + 13-KODE <=> NAD(+) + 13(S)-HODE  (intracellular)
   Genes: XC_0320

2. Linoleoyl-CoA,hydrogen-donor:oxygen oxidoreductase, EC 1.14.19.-, 1.14.19.3
   2 H2O + gamma-linolenate + an oxidized electron acceptor <=> AH2 + linoleate + dioxygen  (intracellular)
   Genes: XC_3964 or MetaCyc_GCQG_168_MONOMER

3. Phosphatidylcholine 2-acylhydrolase, EC 3.1.1.4
   linoleate + 1-acylglycerophosphocholine <=> a 1,2-diacyl-sn-glycero-3-phosphocholine + H2O  (intracellular)
   Genes: XC_2818

Genes: XC_0320, XC_2818, XC_3964, MetaCyc_GCQG_168_MONOMER